One subsystem of KBase model GCF_000012645.1, a genome-scale metabolic model of Prochlorococcus marinus str. MIT 9312: 4 reactions and 4 genes.
The model file names no subsystems; reactions are grouped by the subsystem or pathway that their identifiers have in BiGG, VMH, KEGG or MetaCyc, so a group may be only a fragment of its pathway.

- FAD + H+ + L-Malate ⇌ Oxaloacetate + FADH2 in the cytosol. (S)-Malate:(acceptor) oxidoreductase (EC 1.1.5.4), encoded by PMT9312_RS02145. KEGG R01257.
- Phosphate + Oxaloacetate + H+ ⇌ H2O + CO2 + Phosphoenolpyruvate in the cytosol. phosphate:oxaloacetate carboxy-lyase (adding phosphate;phosphoenolpyruvate-forming) (EC 4.1.1.31), encoded by PMT9312_RS08595. KEGG R00345.
- H2O + (R)-S-Lactoylglutathione → GSH + H+ + D-Lactate in the cytosol. (R)-S-Lactoylglutathione hydrolase (EC 3.1.2.6), encoded by PMT9312_RS02870. KEGG R01736.
- (R)-S-Lactoylglutathione ⇌ GSH + 2-Oxopropanal in the cytosol. (R)-S-Lactoylglutathione methylglyoxal-lyase (isomerizing) (EC 4.4.1.5), encoded by PMT9312_RS03340. KEGG R02530.

Subsystem: Pyruvate metabolism